SRR9206466.asm1 (Gibbons-Lab/2021_microbiome_course_data): Anaplerotic Reactions
Organism: an organism or community that the file does not name
5 reactions and 5 genes.
The model file names no subsystems; reactions are grouped by the subsystem or pathway that their identifiers have in BiGG, VMH, KEGG or MetaCyc, so a group may be only a fragment of its pathway.

1. Malic enzyme (NAD) (ME1), EC 1.1.1.38, 1.1.1.39
   L-Malate + Nicotinamide adenine dinucleotide -> CO2 + Nicotinamide adenine dinucleotide - reduced + Pyruvate  (cytosol)
   Genes: k141_1125_146

2. Malic enzyme (NADP) (ME2), EC 1.1.1.40
   L-Malate + Nicotinamide adenine dinucleotide phosphate -> CO2 + Nicotinamide adenine dinucleotide phosphate - reduced + Pyruvate  (cytosol)
   Genes: k141_1125_146

3. Inorganic diphosphatase (PPA), EC 3.6.1.1
   H2O + Diphosphate -> H+ + 2 Phosphate  (cytosol)
   Genes: k141_1144_169 or k141_923_63 or k141_992_46

4. Inorganic triphosphatase (PPA2), EC 3.6.1.25
   H2O + Inorganic triphosphate -> H+ + Phosphate + Diphosphate  (cytosol)
   Genes: k141_1144_169

5. Phosphoenolpyruvate carboxykinase (PPCK), EC 4.1.1.49
   ATP + Oxaloacetate -> ADP + CO2 + Phosphoenolpyruvate  (cytosol)
   Genes: k141_951_290

Genes: k141_1125_146, k141_1144_169, k141_923_63, k141_992_46, k141_951_290